One subsystem of AGORA2 Lactococcus garvieae 21881, a genome-scale metabolic model of Lactococcus garvieae 21881, version 2.01: 3 reactions and 4 genes.
Reactions are grouped by the subsystem they have in other AGORA2 strains.

reaction | equation | compartment | EC | gene rule | PMID
6, 7-Dihydropteridine Reductase | 6,7-dihydrobiopterin + H+ + NADH → NAD+ + 5,6,7,8-tetrahydrobiopterin | cytoplasm | 1.5.1.34 | LG21881_RS0103630 or LG21881_RS0107155 or LG21881_RS0109785 | -
GTP Cyclohydrolase I | GTP + H2O → 7,8-dihydroneopterin 3-triphosphate(4-) + Formate + H+ | cytoplasm | 3.5.4.16 | 998087.5.523_1.peg | -
NADPH:6, 7-Dihydropteridine Oxidoreductase Ec:1.5.1.34 | 6,7-dihydrobiopterin + H+ + NADPH → NADP+ + 5,6,7,8-tetrahydrobiopterin | cytoplasm | - | LG21881_RS0103630 or LG21881_RS0107155 or LG21881_RS0109785 | -

Genes: LG21881_RS0103630, LG21881_RS0107155, LG21881_RS0109785, 998087.5.523_1.peg

Subsystem: Tetrahydrobiopterin metabolism